# Cardiolipin Biosynthesis CL(20:2(11Z,14Z)/18:2(9Z,12Z)/16:1(9Z)/18:2(9Z,12Z)) (SMP0242511)

Organism: Homo sapiens
Category: Metabolite Pathway / Metabolic

## Description
Cardiolipin (CL) is an important component of the inner mitochondrial membrane where it constitutes about 20% of the total lipid composition. It is essential for the optimal function of numerous enzymes that are involved in mitochondrial energy metabolism (Wikipedia). Cardiolipin biosynthesis occurs mainly in the mitochondria, but there also exists an alternative synthesis route for CDP-diacylglycerol that takes place in the endoplasmic reticulum. This second route may supplement this pathway. All membrane-localized enzymes are coloured dark green in the image. First, dihydroxyacetone phosphate (or glycerone phosphate) from glycolysis is used by the cytosolic enzyme glycerol-3-phosphate dehydrogenase [NAD(+)] to synthesize sn-glycerol 3-phosphate. Second, the mitochondrial outer membrane enzyme glycerol-3-phosphate acyltransferase esterifies an acyl-group to the sn-1 position of sn-glycerol 3-phosphate to form 1-acyl-sn-glycerol 3-phosphate (lysophosphatidic acid or LPA). Third, the enzyme 1-acyl-sn-glycerol-3-phosphate acyltransferase converts LPA into phosphatidic acid (PA or 1,2-diacyl-sn-glycerol 3-phosphate) by esterifying an acyl-group to the sn-2 position of the glycerol backbone. PA is then transferred to the inner mitochondrial membrane to continue cardiolipin synthesis. Fourth, magnesium-dependent phosphatidate cytidylyltransferase catalyzes the conversion of PA into CDP-diacylglycerol. Fifth, CDP-diacylglycerol--glycerol-3-phosphate 3-phosphatidyltransferase synthesizes phosphatidylglycerophosphate (PGP). Sixth, phosphatidylglycerophosphatase and protein-tyrosine phosphatase dephosphorylates PGP to form phosphatidylglycerol (PG). Last, cardiolipin synthase catalyzes the synthesis of cardiolipin by transferring a phosphatidyl group from a second CDP-diacylglycerol to PG. It requires a divalent metal cation cofactor.

## Reactions among these elements
1. Dihydroxyacetone phosphate + NADH => Glycerol 3-phosphate + NAD; catalysed by Glycerol-3-phosphate dehydrogenase [NAD(+)], cytoplasmic (GPD1)
2. Eicosadienoyl-CoA + Glycerol 3-phosphate => Coenzyme A + LysoPA(20:2(11Z,14Z)/0:0); catalysed by Glycerol-3-phosphate acyltransferase (GPAM)
3. LysoPA(20:2(11Z,14Z)/0:0) + Linoleoyl-CoA => PA(20:2(11Z,14Z)/18:2(9Z,12Z)) + Coenzyme A; catalysed by 1-Acyl-sn-glycerol-3-phosphate acyltransferase epsilon (AGPAT5)
4. Cytidine triphosphate + PA(20:2(11Z,14Z)/18:2(9Z,12Z)) => Pyrophosphate + CDP-DG(20:2(11Z,14Z)/18:2(9Z,12Z)); catalysed by Phosphatidate cytidylyltransferase 2 (CDS2)
5. CDP-DG(20:2(11Z,14Z)/18:2(9Z,12Z)) + Glycerol 3-phosphate => PGP(20:2(11Z,14Z)/18:2(9Z,12Z)) + Cytidine monophosphate; catalysed by CDP-diacylglycerol--glycerol-3-phosphate 3-phosphatidyltransferase, mitochondrial (PGS1)

## Proteins
Glycerol-3-phosphate dehydrogenase [NAD(+)], cytoplasmic (GPD1, P21695); 1-Acyl-sn-glycerol-3-phosphate acyltransferase epsilon (AGPAT5, Q9NUQ2); Phosphatidate cytidylyltransferase 2 (CDS2, O95674); CDP-diacylglycerol--glycerol-3-phosphate 3-phosphatidyltransferase, mitochondrial (PGS1, Q32NB8); Phosphatidylglycerophosphatase and protein-tyrosine phosphatase 1 (PTPMT1, Q8WUK0); Cardiolipin synthase (CRLS1, Q9UJA2); Glycerol-3-phosphate acyltransferase

## Genes in the diagram
GPAM

## Metabolites
CDP-DG(16:1(9Z)/18:2(9Z,12Z)); CDP-DG(20:2(11Z,14Z)/18:2(9Z,12Z)); Coenzyme A; Cytidine monophosphate; Cytidine triphosphate; Dihydroxyacetone phosphate; Eicosadienoyl-CoA; Glycerol 3-phosphate; Hydrogen Ion; Linoleoyl-CoA; LysoPA(20:2(11Z,14Z)/0:0); NAD; NADH; PA(20:2(11Z,14Z)/18:2(9Z,12Z)); PG(16:0/16:0); PGP(20:2(11Z,14Z)/18:2(9Z,12Z)); Phosphate; Pyrophosphate; Water

## References
PMID 16678169, PMID 21173190, PMID 22409430, PMID 18238778, PMID 24549054, PMID 7772607, PMID 14702039, PMID 17974005